One subsystem of 529507.6 (emmamglass/ProbioticsAndWomensHealth), a genome-scale metabolic model of Proteus mirabilis HI4320: 4 reactions and 2 genes.
The model file names no subsystems; reactions are grouped by the subsystem or pathway that their identifiers have in BiGG, VMH, KEGG or MetaCyc, so a group may be only a fragment of its pathway.
Gene identifiers with a prefix, such as nzo:SAMEA4504057_0442, appear to be sequence matches in KEGG and can belong to other species.

- NADPH + O2 + H+ + Toluol → o-Cresol + NADP + H2O in the cytosol. Toluene,NADPH:oxogen oxidoreductase (2-hydroxylating) (EC 1.14.13.7), encoded by nzo:SAMEA4504057_0442.
- NADPH + O2 + H+ + o-Cresol → 3-Methylcatechol + H2O + NADP in the cytosol. o-Cresol,NADPH:oxogen oxidoreductase (2-hydroxylating) (EC 1.14.13.7), encoded by nzo:SAMEA4504057_0442.
- 2-Chloro-5-methyl-cis-dienelactone + H2O ⇌ 2-Chloro-5-methylmaleylacetate + H+ in the cytosol. Dienelactone Hydrolase (EC 3.1.1.45), encoded by thc:TCCBUS3UF1_17280.
- 3-Chloro-2-methylmaleylacetate + H+ → 3-Chloro-2-methyldienelactone + H2O in the cytosol. Dienelactone Hydrolase (EC 3.1.1.45), encoded by thc:TCCBUS3UF1_17280.

Subsystem: Toluene degradation